ecModel (SysBioChalmers/EnzymeConstrained_humanModels): Carnitine shuttle (cytosolic) (part 2 of 2)
Organism: Homo sapiens
330 reactions and 2 genes.

- 0.0057438 prot_P50416 [extracellular] + pmet_HMR_2660_REV [cytosol] → CoA [cytosol] + octadecenoylcarnitine(7) [cytosol]. (reversible) (No1), encoded by CPT1A.
- CoA + octadecenoylcarnitine(7) → pmet_HMR_2660 in the cytosol. (arm), encoded by CPT1A or CPT1B.
- 0.0057438 prot_P50416 [extracellular] + pmet_HMR_2660 [cytosol] → cis-vaccenoyl-CoA [cytosol] + L-carnitine [cytosol]. (No1), encoded by CPT1A.
- L-carnitine + oleoyl-CoA → pmet_HMR_2663_REV in the cytosol. (reversible) (arm), encoded by CPT1A or CPT1B.
- 0.0057438 prot_P50416 [extracellular] + pmet_HMR_2663_REV [cytosol] → CoA [cytosol] + L-oleoylcarnitine [cytosol]. (reversible) (No1), encoded by CPT1A.
- CoA + L-oleoylcarnitine → pmet_HMR_2663 in the cytosol. (arm), encoded by CPT1A or CPT1B.
- 0.0057438 prot_P50416 [extracellular] + pmet_HMR_2663 [cytosol] → L-carnitine [cytosol] + oleoyl-CoA [cytosol]. (No1), encoded by CPT1A.
- L-carnitine + nonadecanoyl-CoA → pmet_HMR_2675_REV in the cytosol. (reversible) (arm), encoded by CPT1A or CPT1B.
- 0.0057438 prot_P50416 [extracellular] + pmet_HMR_2675_REV [cytosol] → CoA [cytosol] + nonadecanoylcarnitine [cytosol]. (reversible) (No1), encoded by CPT1A.
- CoA + nonadecanoylcarnitine → pmet_HMR_2675 in the cytosol. (arm), encoded by CPT1A or CPT1B.
- 0.0057438 prot_P50416 [extracellular] + pmet_HMR_2675 [cytosol] → L-carnitine [cytosol] + nonadecanoyl-CoA [cytosol]. (No1), encoded by CPT1A.
- eicosanoyl-CoA + L-carnitine → pmet_HMR_2678_REV in the cytosol. (reversible) (arm), encoded by CPT1A or CPT1B.
- 0.0057438 prot_P50416 [extracellular] + pmet_HMR_2678_REV [cytosol] → CoA [cytosol] + eicosanoylcarnitine [cytosol]. (reversible) (No1), encoded by CPT1A.
- CoA + eicosanoylcarnitine → pmet_HMR_2678 in the cytosol. (arm), encoded by CPT1A or CPT1B.
- 0.0057438 prot_P50416 [extracellular] + pmet_HMR_2678 [cytosol] → eicosanoyl-CoA [cytosol] + L-carnitine [cytosol]. (No1), encoded by CPT1A.
- heneicosanoyl-CoA + L-carnitine → pmet_HMR_2699_REV in the cytosol. (reversible) (arm), encoded by CPT1A or CPT1B.
- 0.0057438 prot_P50416 [extracellular] + pmet_HMR_2699_REV [cytosol] → CoA [cytosol] + heneicosanoylcarnitine [cytosol]. (reversible) (No1), encoded by CPT1A.
- CoA + heneicosanoylcarnitine → pmet_HMR_2699 in the cytosol. (arm), encoded by CPT1A or CPT1B.
- 0.0057438 prot_P50416 [extracellular] + pmet_HMR_2699 [cytosol] → heneicosanoyl-CoA [cytosol] + L-carnitine [cytosol]. (No1), encoded by CPT1A.
- docosanoyl-CoA + L-carnitine → pmet_HMR_2702_REV in the cytosol. (reversible) (arm), encoded by CPT1A or CPT1B.
- 0.0057438 prot_P50416 [extracellular] + pmet_HMR_2702_REV [cytosol] → CoA [cytosol] + docosanoylcarnitine [cytosol]. (reversible) (No1), encoded by CPT1A.
- CoA + docosanoylcarnitine → pmet_HMR_2702 in the cytosol. (arm), encoded by CPT1A or CPT1B.
- 0.0057438 prot_P50416 [extracellular] + pmet_HMR_2702 [cytosol] → docosanoyl-CoA [cytosol] + L-carnitine [cytosol]. (No1), encoded by CPT1A.
- L-carnitine + linolenoyl-CoA → pmet_HMR_2711_REV in the cytosol. (reversible) (arm), encoded by CPT1A or CPT1B.
- 0.0057438 prot_P50416 [extracellular] + pmet_HMR_2711_REV [cytosol] → CoA [cytosol] + octadecatrienoylcarnitine [cytosol]. (reversible) (No1), encoded by CPT1A.
- CoA + octadecatrienoylcarnitine → pmet_HMR_2711 in the cytosol. (arm), encoded by CPT1A or CPT1B.
- 0.0057438 prot_P50416 [extracellular] + pmet_HMR_2711 [cytosol] → L-carnitine [cytosol] + linolenoyl-CoA [cytosol]. (No1), encoded by CPT1A.
- L-carnitine + linoleoyl-CoA → pmet_HMR_2742_REV in the cytosol. (reversible) (arm), encoded by CPT1A or CPT1B.
- 0.0057438 prot_P50416 [extracellular] + pmet_HMR_2742_REV [cytosol] → CoA [cytosol] + linoleic-carnitine [cytosol]. (reversible) (No1), encoded by CPT1A.
- CoA + linoleic-carnitine → pmet_HMR_2742 in the cytosol. (arm), encoded by CPT1A or CPT1B.
- 0.0057438 prot_P50416 [extracellular] + pmet_HMR_2742 [cytosol] → L-carnitine [cytosol] + linoleoyl-CoA [cytosol]. (No1), encoded by CPT1A.
- gamma-linolenoyl-CoA + L-carnitine → pmet_HMR_2746_REV in the cytosol. (reversible) (arm), encoded by CPT1A or CPT1B.
- 0.0057438 prot_P50416 [extracellular] + pmet_HMR_2746_REV [cytosol] → CoA [cytosol] + gamma-linolenoylcarnitine [cytosol]. (reversible) (No1), encoded by CPT1A.
- CoA + gamma-linolenoylcarnitine → pmet_HMR_2746 in the cytosol. (arm), encoded by CPT1A or CPT1B.
- 0.0057438 prot_P50416 [extracellular] + pmet_HMR_2746 [cytosol] → gamma-linolenoyl-CoA [cytosol] + L-carnitine [cytosol]. (No1), encoded by CPT1A.
- dihomo-gamma-linolenoyl-CoA + L-carnitine → pmet_HMR_2752_REV in the cytosol. (reversible) (arm), encoded by CPT1A or CPT1B.
- 0.0057438 prot_P50416 [extracellular] + pmet_HMR_2752_REV [cytosol] → CoA [cytosol] + eicosatrienoylcarnitine [cytosol]. (reversible) (No1), encoded by CPT1A.
- CoA + eicosatrienoylcarnitine → pmet_HMR_2752 in the cytosol. (arm), encoded by CPT1A or CPT1B.
- 0.0057438 prot_P50416 [extracellular] + pmet_HMR_2752 [cytosol] → dihomo-gamma-linolenoyl-CoA [cytosol] + L-carnitine [cytosol]. (No1), encoded by CPT1A.
- arachidonyl-CoA + L-carnitine → pmet_HMR_2755_REV in the cytosol. (reversible) (arm), encoded by CPT1A or CPT1B.
- 0.0057438 prot_P50416 [extracellular] + pmet_HMR_2755_REV [cytosol] → arachidonyl-carnitine [cytosol] + CoA [cytosol]. (reversible) (No1), encoded by CPT1A.
- arachidonyl-carnitine + CoA → pmet_HMR_2755 in the cytosol. (arm), encoded by CPT1A or CPT1B.
- 0.0057438 prot_P50416 [extracellular] + pmet_HMR_2755 [cytosol] → arachidonyl-CoA [cytosol] + L-carnitine [cytosol]. (No1), encoded by CPT1A.
- L-carnitine + octanoyl-CoA → pmet_HMR_3032_REV in the cytosol. (reversible) (arm), encoded by CPT1A or CPT1B.
- 0.0057438 prot_P50416 [extracellular] + pmet_HMR_3032_REV [cytosol] → CoA [cytosol] + L-octanoylcarnitine [cytosol]. (reversible) (No1), encoded by CPT1A.
- CoA + L-octanoylcarnitine → pmet_HMR_3032 in the cytosol. (arm), encoded by CPT1A or CPT1B.
- 0.0057438 prot_P50416 [extracellular] + pmet_HMR_3032 [cytosol] → L-carnitine [cytosol] + octanoyl-CoA [cytosol]. (No1), encoded by CPT1A.
- 0.0057438 prot_Q92523 [extracellular] + pmet_HMR_3032 [cytosol] → L-carnitine [cytosol] + octanoyl-CoA [cytosol]. (No2), encoded by CPT1B.
- 0.0057438 prot_Q92523 [extracellular] + pmet_HMR_3032_REV [cytosol] → CoA [cytosol] + L-octanoylcarnitine [cytosol]. (reversible) (No2), encoded by CPT1B.
- 0.0057438 prot_Q92523 [extracellular] + pmet_HMR_2755 [cytosol] → arachidonyl-CoA [cytosol] + L-carnitine [cytosol]. (No2), encoded by CPT1B.
- 0.0057438 prot_Q92523 [extracellular] + pmet_HMR_2755_REV [cytosol] → arachidonyl-carnitine [cytosol] + CoA [cytosol]. (reversible) (No2), encoded by CPT1B.
- 0.0057438 prot_Q92523 [extracellular] + pmet_HMR_2752 [cytosol] → dihomo-gamma-linolenoyl-CoA [cytosol] + L-carnitine [cytosol]. (No2), encoded by CPT1B.
- 0.0057438 prot_Q92523 [extracellular] + pmet_HMR_2752_REV [cytosol] → CoA [cytosol] + eicosatrienoylcarnitine [cytosol]. (reversible) (No2), encoded by CPT1B.
- 0.0057438 prot_Q92523 [extracellular] + pmet_HMR_2746 [cytosol] → gamma-linolenoyl-CoA [cytosol] + L-carnitine [cytosol]. (No2), encoded by CPT1B.
- 0.0057438 prot_Q92523 [extracellular] + pmet_HMR_2746_REV [cytosol] → CoA [cytosol] + gamma-linolenoylcarnitine [cytosol]. (reversible) (No2), encoded by CPT1B.
- 0.0057438 prot_Q92523 [extracellular] + pmet_HMR_2742 [cytosol] → L-carnitine [cytosol] + linoleoyl-CoA [cytosol]. (No2), encoded by CPT1B.
- 0.0057438 prot_Q92523 [extracellular] + pmet_HMR_2742_REV [cytosol] → CoA [cytosol] + linoleic-carnitine [cytosol]. (reversible) (No2), encoded by CPT1B.
- 0.0057438 prot_Q92523 [extracellular] + pmet_HMR_2711 [cytosol] → L-carnitine [cytosol] + linolenoyl-CoA [cytosol]. (No2), encoded by CPT1B.
- 0.0057438 prot_Q92523 [extracellular] + pmet_HMR_2711_REV [cytosol] → CoA [cytosol] + octadecatrienoylcarnitine [cytosol]. (reversible) (No2), encoded by CPT1B.
- 0.0057438 prot_Q92523 [extracellular] + pmet_HMR_2702 [cytosol] → docosanoyl-CoA [cytosol] + L-carnitine [cytosol]. (No2), encoded by CPT1B.
- 0.0057438 prot_Q92523 [extracellular] + pmet_HMR_2702_REV [cytosol] → CoA [cytosol] + docosanoylcarnitine [cytosol]. (reversible) (No2), encoded by CPT1B.
- 0.0057438 prot_Q92523 [extracellular] + pmet_HMR_2699 [cytosol] → heneicosanoyl-CoA [cytosol] + L-carnitine [cytosol]. (No2), encoded by CPT1B.
- 0.0057438 prot_Q92523 [extracellular] + pmet_HMR_2699_REV [cytosol] → CoA [cytosol] + heneicosanoylcarnitine [cytosol]. (reversible) (No2), encoded by CPT1B.
- 0.0057438 prot_Q92523 [extracellular] + pmet_HMR_2678 [cytosol] → eicosanoyl-CoA [cytosol] + L-carnitine [cytosol]. (No2), encoded by CPT1B.
- 0.0057438 prot_Q92523 [extracellular] + pmet_HMR_2678_REV [cytosol] → CoA [cytosol] + eicosanoylcarnitine [cytosol]. (reversible) (No2), encoded by CPT1B.
- 0.0057438 prot_Q92523 [extracellular] + pmet_HMR_2675 [cytosol] → L-carnitine [cytosol] + nonadecanoyl-CoA [cytosol]. (No2), encoded by CPT1B.
- 0.0057438 prot_Q92523 [extracellular] + pmet_HMR_2675_REV [cytosol] → CoA [cytosol] + nonadecanoylcarnitine [cytosol]. (reversible) (No2), encoded by CPT1B.
- 0.0057438 prot_Q92523 [extracellular] + pmet_HMR_2663 [cytosol] → L-carnitine [cytosol] + oleoyl-CoA [cytosol]. (No2), encoded by CPT1B.
- 0.0057438 prot_Q92523 [extracellular] + pmet_HMR_2663_REV [cytosol] → CoA [cytosol] + L-oleoylcarnitine [cytosol]. (reversible) (No2), encoded by CPT1B.
- 0.0057438 prot_Q92523 [extracellular] + pmet_HMR_2660 [cytosol] → cis-vaccenoyl-CoA [cytosol] + L-carnitine [cytosol]. (No2), encoded by CPT1B.
- 0.0057438 prot_Q92523 [extracellular] + pmet_HMR_2660_REV [cytosol] → CoA [cytosol] + octadecenoylcarnitine(7) [cytosol]. (reversible) (No2), encoded by CPT1B.
- 0.0057438 prot_Q92523 [extracellular] + pmet_HMR_2654 [cytosol] → L-carnitine [cytosol] + stearoyl-CoA [cytosol]. (No2), encoded by CPT1B.
- 0.0057438 prot_Q92523 [extracellular] + pmet_HMR_2654_REV [cytosol] → CoA [cytosol] + stearoylcarnitine [cytosol]. (reversible) (No2), encoded by CPT1B.
- 0.0057438 prot_Q92523 [extracellular] + pmet_HMR_2642 [cytosol] → heptadecanoyl-CoA [cytosol] + L-carnitine [cytosol]. (No2), encoded by CPT1B.
- 0.0057438 prot_Q92523 [extracellular] + pmet_HMR_2642_REV [cytosol] → CoA [cytosol] + heptadecanoylcarnitine [cytosol]. (reversible) (No2), encoded by CPT1B.
- 0.0057438 prot_Q92523 [extracellular] + pmet_HMR_2636 [cytosol] → L-carnitine [cytosol] + palmitoleoyl-CoA [cytosol]. (No2), encoded by CPT1B.
- 0.0057438 prot_Q92523 [extracellular] + pmet_HMR_2636_REV [cytosol] → CoA [cytosol] + palmitoleoyl-carnitine [cytosol]. (reversible) (No2), encoded by CPT1B.
- 0.0057438 prot_Q92523 [extracellular] + pmet_HMR_2626 [cytosol] → L-carnitine [cytosol] + palmitoyl-CoA [cytosol]. (No2), encoded by CPT1B.
- 0.0057438 prot_Q92523 [extracellular] + pmet_HMR_2626_REV [cytosol] → CoA [cytosol] + L-palmitoylcarnitine [cytosol]. (reversible) (No2), encoded by CPT1B.
- 0.0057438 prot_Q92523 [extracellular] + pmet_HMR_2623 [cytosol] → L-carnitine [cytosol] + pentadecanoyl-CoA [cytosol]. (No2), encoded by CPT1B.
- 0.0057438 prot_Q92523 [extracellular] + pmet_HMR_2623_REV [cytosol] → CoA [cytosol] + pentadecanoylcarnitine [cytosol]. (reversible) (No2), encoded by CPT1B.
- 0.0057438 prot_Q92523 [extracellular] + pmet_HMR_2608 [cytosol] → L-carnitine [cytosol] + myristoyl-CoA [cytosol]. (No2), encoded by CPT1B.
- 0.0057438 prot_Q92523 [extracellular] + pmet_HMR_2608_REV [cytosol] → CoA [cytosol] + tetradecanoylcarnitine [cytosol]. (reversible) (No2), encoded by CPT1B.
- 0.0057438 prot_Q92523 [extracellular] + pmet_HMR_2605 [cytosol] → L-carnitine [cytosol] + tridecanoyl-CoA [cytosol]. (No2), encoded by CPT1B.
- 0.0057438 prot_Q92523 [extracellular] + pmet_HMR_2605_REV [cytosol] → CoA [cytosol] + tridecanoylcarnitine [cytosol]. (reversible) (No2), encoded by CPT1B.
- 0.0057438 prot_Q92523 [extracellular] + pmet_HMR_2602 [cytosol] → lauroyl-CoA [cytosol] + L-carnitine [cytosol]. (No2), encoded by CPT1B.
- 0.0057438 prot_Q92523 [extracellular] + pmet_HMR_2602_REV [cytosol] → CoA [cytosol] + dodecanoylcarnitine [cytosol]. (reversible) (No2), encoded by CPT1B.
- 0.0057438 prot_Q92523 [extracellular] + pmet_HMR_2599 [cytosol] → L-carnitine [cytosol] + malonyl-CoA [cytosol]. (No2), encoded by CPT1B.
- 0.0057438 prot_Q92523 [extracellular] + pmet_HMR_2599_REV [cytosol] → CoA [cytosol] + malonyl-carnitin [cytosol]. (reversible) (No2), encoded by CPT1B.
- 0.0057438 prot_Q92523 [extracellular] + pmet_HMR_2594 [cytosol] → L-carnitine [cytosol] + propanoyl-CoA [cytosol]. (No2), encoded by CPT1B.
- 0.0057438 prot_Q92523 [extracellular] + pmet_HMR_2594_REV [cytosol] → CoA [cytosol] + O-propanoylcarnitine [cytosol]. (reversible) (No2), encoded by CPT1B.
- 0.0057438 prot_Q92523 [extracellular] + pmet_HMR_2591 [cytosol] → acetyl-CoA [cytosol] + L-carnitine [cytosol]. (No2), encoded by CPT1B.
- 0.0057438 prot_Q92523 [extracellular] + pmet_HMR_2591_REV [cytosol] → CoA [cytosol] + O-acetylcarnitine [cytosol]. (reversible) (No2), encoded by CPT1B.
- 0.0057438 prot_Q92523 [extracellular] + pmet_HMR_2877_REV [cytosol] → 12,15,18,21-tetracosatetraenoyl-CoA [cytosol] + L-carnitine [cytosol]. (reversible) (No2), encoded by CPT1B.
- 0.0057438 prot_Q92523 [extracellular] + pmet_HMR_2877 [cytosol] → 12,15,18,21-tetracosatetraenoylcarnitine [cytosol] + CoA [cytosol]. (No2), encoded by CPT1B.
- 0.0057438 prot_Q92523 [extracellular] + pmet_HMR_2774_REV [cytosol] → 10,13,16-docosatrienoyl-CoA [cytosol] + L-carnitine [cytosol]. (reversible) (No2), encoded by CPT1B.
- 0.0057438 prot_Q92523 [extracellular] + pmet_HMR_2774 [cytosol] → 10,13,16-docosatrienoylcarnitine [cytosol] + CoA [cytosol]. (No2), encoded by CPT1B.
- 0.0057438 prot_Q92523 [extracellular] + pmet_HMR_2771_REV [cytosol] → (13Z,16Z)-docosadienoyl-CoA [cytosol] + L-carnitine [cytosol]. (reversible) (No2), encoded by CPT1B.
- 0.0057438 prot_Q92523 [extracellular] + pmet_HMR_2771 [cytosol] → (13Z,16Z)-docosadienoylcarnitine [cytosol] + CoA [cytosol] + H+ [cytosol]. (No2), encoded by CPT1B.
- 0.0057438 prot_Q92523 [extracellular] + pmet_HMR_2768_REV [cytosol] → (11Z,14Z)-eicosadienoyl-CoA [cytosol] + L-carnitine [cytosol]. (reversible) (No2), encoded by CPT1B.
- 0.0057438 prot_Q92523 [extracellular] + pmet_HMR_2768 [cytosol] → CoA [cytosol] + eicosadienoylcarnitine [cytosol]. (No2), encoded by CPT1B.
- 0.0057438 prot_Q92523 [extracellular] + pmet_HMR_2762_REV [cytosol] → (4Z,7Z,10Z,13Z,16Z)-docosapentaenoyl-CoA [cytosol] + L-carnitine [cytosol]. (reversible) (No2), encoded by CPT1B.
- 0.0057438 prot_Q92523 [extracellular] + pmet_HMR_2762 [cytosol] → (4Z,7Z,10Z,13Z,16Z)-docosapentaenoylcarnitine [cytosol] + CoA [cytosol]. (No2), encoded by CPT1B.
- 0.0057438 prot_Q92523 [extracellular] + pmet_HMR_2759_REV [cytosol] → (7Z,10Z,13Z,16Z)-docosatetraenoyl-CoA [cytosol] + L-carnitine [cytosol]. (reversible) (No2), encoded by CPT1B.
- 0.0057438 prot_Q92523 [extracellular] + pmet_HMR_2759 [cytosol] → CoA [cytosol] + ocosatetraenoylcarnitine [cytosol]. (No2), encoded by CPT1B.
- 0.0057438 prot_Q92523 [extracellular] + pmet_HMR_2739_REV [cytosol] → 10,13,16,19-docosatetraenoyl-CoA [cytosol] + L-carnitine [cytosol]. (reversible) (No2), encoded by CPT1B.
- 0.0057438 prot_Q92523 [extracellular] + pmet_HMR_2739 [cytosol] → 10,13,16,19-docosatetraenoylcarnitine [cytosol] + CoA [cytosol]. (No2), encoded by CPT1B.
- 0.0057438 prot_Q92523 [extracellular] + pmet_HMR_2736_REV [cytosol] → 13,16,19-docosatrienoyl-CoA [cytosol] + L-carnitine [cytosol]. (reversible) (No2), encoded by CPT1B.
- 0.0057438 prot_Q92523 [extracellular] + pmet_HMR_2736 [cytosol] → 13,16,19-docosatrienoylcarnitine [cytosol] + CoA [cytosol]. (No2), encoded by CPT1B.
- 0.0057438 prot_Q92523 [extracellular] + pmet_HMR_2733_REV [cytosol] → (11Z,14Z,17Z)-eicosatrienoyl-CoA [cytosol] + L-carnitine [cytosol]. (reversible) (No2), encoded by CPT1B.
- 0.0057438 prot_Q92523 [extracellular] + pmet_HMR_2733 [cytosol] → (11Z,14Z,17Z)-eicosatrienoylcarnitine [cytosol] + CoA [cytosol]. (No2), encoded by CPT1B.
- 0.0057438 prot_Q92523 [extracellular] + pmet_HMR_2730_REV [cytosol] → (4Z,7Z,10Z,13Z,16Z,19Z)-docosahexaenoyl-CoA [cytosol] + L-carnitine [cytosol]. (reversible) (No2), encoded by CPT1B.
- 0.0057438 prot_Q92523 [extracellular] + pmet_HMR_2730 [cytosol] → CoA [cytosol] + docosahexaenoylcarnitine [cytosol]. (No2), encoded by CPT1B.
- 0.0057438 prot_Q92523 [extracellular] + pmet_HMR_2726_REV [cytosol] → (7Z,10Z,13Z,16Z,19Z)-docosapentaenoyl-CoA [cytosol] + L-carnitine [cytosol]. (reversible) (No2), encoded by CPT1B.
- 0.0057438 prot_Q92523 [extracellular] + pmet_HMR_2726 [cytosol] → (7Z,10Z,13Z,16Z,19Z)-docosapentaenoylcarnitine [cytosol] + CoA [cytosol]. (No2), encoded by CPT1B.
- 0.0057438 prot_Q92523 [extracellular] + pmet_HMR_2720_REV [cytosol] → (5Z,8Z,11Z,14Z,17Z)-eicosapentaenoyl-CoA [cytosol] + L-carnitine [cytosol]. (reversible) (No2), encoded by CPT1B.
- 0.0057438 prot_Q92523 [extracellular] + pmet_HMR_2720 [cytosol] → (5Z,8Z,11Z,14Z,17Z)-eicosapentaenoylcarnitine [cytosol] + CoA [cytosol]. (No2), encoded by CPT1B.
- 0.0057438 prot_Q92523 [extracellular] + pmet_HMR_2717_REV [cytosol] → (8Z,11Z,14Z,17Z)-eicosatetraenoyl-CoA [cytosol] + L-carnitine [cytosol]. (reversible) (No2), encoded by CPT1B.
- 0.0057438 prot_Q92523 [extracellular] + pmet_HMR_2717 [cytosol] → (8Z,11Z,14Z,17Z)-eicosatetraenoylcarnitine [cytosol] + CoA [cytosol]. (No2), encoded by CPT1B.
- 0.0057438 prot_Q92523 [extracellular] + pmet_HMR_2714_REV [cytosol] → (6Z,9Z,12Z,15Z)-octadecatetraenoyl-CoA [cytosol] + L-carnitine [cytosol]. (reversible) (No2), encoded by CPT1B.
- 0.0057438 prot_Q92523 [extracellular] + pmet_HMR_2714 [cytosol] → (6Z,9Z,12Z,15Z)-octadecatetraenoylcarnitine [cytosol] + CoA [cytosol]. (No2), encoded by CPT1B.
- 0.0057438 prot_Q92523 [extracellular] + pmet_HMR_2708_REV [cytosol] → (11Z)-docosenoyl-CoA [cytosol] + L-carnitine [cytosol]. (reversible) (No2), encoded by CPT1B.
- 0.0057438 prot_Q92523 [extracellular] + pmet_HMR_2708 [cytosol] → CoA [cytosol] + docosenoylcarnitine(11) [cytosol]. (No2), encoded by CPT1B.
- 0.0057438 prot_Q92523 [extracellular] + pmet_HMR_2705_REV [cytosol] → (13Z)-docosenoyl-CoA [cytosol] + L-carnitine [cytosol]. (reversible) (No2), encoded by CPT1B.
- 0.0057438 prot_Q92523 [extracellular] + pmet_HMR_2705 [cytosol] → CoA [cytosol] + docosenoylcarnitine [cytosol]. (No2), encoded by CPT1B.
- 0.0057438 prot_Q92523 [extracellular] + pmet_HMR_2693_REV [cytosol] → (5Z,8Z,11Z)-eicosatrienoyl-CoA [cytosol] + L-carnitine [cytosol]. (reversible) (No2), encoded by CPT1B.
- 0.0057438 prot_Q92523 [extracellular] + pmet_HMR_2693 [cytosol] → (5Z,8Z,11Z)-eicosatrienoylcarnitine [cytosol] + CoA [cytosol]. (No2), encoded by CPT1B.
- 0.0057438 prot_Q92523 [extracellular] + pmet_HMR_2690_REV [cytosol] → (8Z,11Z)-eicosadienoyl-CoA [cytosol] + L-carnitine [cytosol]. (reversible) (No2), encoded by CPT1B.
- 0.0057438 prot_Q92523 [extracellular] + pmet_HMR_2690 [cytosol] → (8Z,11Z)-eicosadienoylcarnitine [cytosol] + CoA [cytosol]. (No2), encoded by CPT1B.
- 0.0057438 prot_Q92523 [extracellular] + pmet_HMR_2687_REV [cytosol] → 9-eicosenoyl-CoA [cytosol] + L-carnitine [cytosol]. (reversible) (No2), encoded by CPT1B.
- 0.0057438 prot_Q92523 [extracellular] + pmet_HMR_2687 [cytosol] → CoA [cytosol] + eicosenoylcarnitine(11) [cytosol]. (No2), encoded by CPT1B.
- 0.0057438 prot_Q92523 [extracellular] + pmet_HMR_2684_REV [cytosol] → (11Z)-eicosenoyl-CoA [cytosol] + L-carnitine [cytosol]. (reversible) (No2), encoded by CPT1B.
- 0.0057438 prot_Q92523 [extracellular] + pmet_HMR_2684 [cytosol] → CoA [cytosol] + eicosenoylcarnitine(9) [cytosol]. (No2), encoded by CPT1B.
- 0.0057438 prot_Q92523 [extracellular] + pmet_HMR_2681_REV [cytosol] → (13Z)-eicosenoyl-CoA [cytosol] + L-carnitine [cytosol]. (reversible) (No2), encoded by CPT1B.
- 0.0057438 prot_Q92523 [extracellular] + pmet_HMR_2681 [cytosol] → CoA [cytosol] + eicosenoylcarnitine(7) [cytosol]. (No2), encoded by CPT1B.
- 0.0057438 prot_Q92523 [extracellular] + pmet_HMR_2672_REV [cytosol] → (6Z,9Z)-octadecadienoyl-CoA [cytosol] + L-carnitine [cytosol]. (reversible) (No2), encoded by CPT1B.
- 0.0057438 prot_Q92523 [extracellular] + pmet_HMR_2672 [cytosol] → (6Z,9Z)-octadecadienoylcarnitine [cytosol] + CoA [cytosol]. (No2), encoded by CPT1B.
- 0.0057438 prot_Q92523 [extracellular] + pmet_HMR_2669_REV [cytosol] → (7Z)-octadecenoyl-CoA [cytosol] + L-carnitine [cytosol]. (reversible) (No2), encoded by CPT1B.
- 0.0057438 prot_Q92523 [extracellular] + pmet_HMR_2669 [cytosol] → CoA [cytosol] + octadecenoylcarnitine(11) [cytosol]. (No2), encoded by CPT1B.
- 0.0057438 prot_Q92523 [extracellular] + pmet_HMR_2666_REV [cytosol] → (9E)-octadecenoyl-CoA [cytosol] + L-carnitine [cytosol]. (reversible) (No2), encoded by CPT1B.
- 0.0057438 prot_Q92523 [extracellular] + pmet_HMR_2666 [cytosol] → (9E)-octadecenoylcarnitine [cytosol] + CoA [cytosol]. (No2), encoded by CPT1B.
- 0.0057438 prot_Q92523 [extracellular] + pmet_HMR_2657_REV [cytosol] → (13Z)-octadecenoyl-CoA [cytosol] + L-carnitine [cytosol]. (reversible) (No2), encoded by CPT1B.
- 0.0057438 prot_Q92523 [extracellular] + pmet_HMR_2657 [cytosol] → CoA [cytosol] + octadecenoylcarnitine(5) [cytosol]. (No2), encoded by CPT1B.
- 0.0057438 prot_Q92523 [extracellular] + pmet_HMR_2651_REV [cytosol] → 9-heptadecenoyl-CoA [cytosol] + L-carnitine [cytosol]. (reversible) (No2), encoded by CPT1B.
- 0.0057438 prot_Q92523 [extracellular] + pmet_HMR_2651 [cytosol] → CoA [cytosol] + heptadecenoylcarnitine(8) [cytosol]. (No2), encoded by CPT1B.
- 0.0057438 prot_Q92523 [extracellular] + pmet_HMR_2648_REV [cytosol] → (10Z)-heptadecenoyl-CoA [cytosol] + L-carnitine [cytosol]. (reversible) (No2), encoded by CPT1B.
- 0.0057438 prot_Q92523 [extracellular] + pmet_HMR_2648 [cytosol] → CoA [cytosol] + heptadecenoylcarnitine(7) [cytosol]. (No2), encoded by CPT1B.
- 0.0057438 prot_Q92523 [extracellular] + pmet_HMR_2633_REV [cytosol] → 7-hexadecenoyl-CoA [cytosol] + L-carnitine [cytosol]. (reversible) (No2), encoded by CPT1B.
- 0.0057438 prot_Q92523 [extracellular] + pmet_HMR_2633 [cytosol] → CoA [cytosol] + hexadecenoylcarnitine(9) [cytosol]. (No2), encoded by CPT1B.
- 0.0057438 prot_Q92523 [extracellular] + pmet_HMR_2620_REV [cytosol] → 5-tetradecenoyl-CoA [cytosol] + L-carnitine [cytosol]. (reversible) (No2), encoded by CPT1B.
- 0.0057438 prot_Q92523 [extracellular] + pmet_HMR_2620 [cytosol] → CoA [cytosol] + tetradecenoylcarnitine(9) [cytosol]. (No2), encoded by CPT1B.
- 0.0057438 prot_Q92523 [extracellular] + pmet_HMR_2614_REV [cytosol] → (7Z)-tetradecenoyl-CoA [cytosol] + L-carnitine [cytosol]. (reversible) (No2), encoded by CPT1B.
- 0.0057438 prot_Q92523 [extracellular] + pmet_HMR_2614 [cytosol] → CoA [cytosol] + tetradecenoylcarnitine(7) [cytosol]. (No2), encoded by CPT1B.
- 0.0057438 prot_Q92523 [extracellular] + pmet_HMR_2611_REV [cytosol] → (9E)-tetradecenoyl-CoA [cytosol] + L-carnitine [cytosol]. (reversible) (No2), encoded by CPT1B.
- 0.0057438 prot_Q92523 [extracellular] + pmet_HMR_2611 [cytosol] → CoA [cytosol] + tetradecenoylcarnitine(5) [cytosol]. (No2), encoded by CPT1B.
- 0.0057438 prot_Q92523 [extracellular] + pmet_HMR_0159_REV [cytosol] → butyryl-CoA [cytosol] + L-carnitine [cytosol]. (reversible) (No2), encoded by CPT1B.
- pmet_HMR_0159 [cytosol] + 0.0057438 prot_Q92523 [extracellular] → CoA [cytosol] + O-butanoylcarnitine [cytosol]. (No2), encoded by CPT1B.